Propanoate metabolism in Bacteroides nov ERR1022359
Subsystem of AGORA2 Bacteroides nov ERR1022359, a genome-scale metabolic model of Bacteroides nov ERR1022359, version 2.01. It holds 6 reactions and 11 genes.

1. Acetoacetyl Coenzyme A:Acetate Coa-Transferase, EC 6.2.1.16
   Acetoacetate + ATP + CoA → Acetoacetyl-CoA + AMP + Diphosphate  (cytosol)
   Genes: (ERR1022359.contigs.RAST.CDS.3008 or ERR1022359.contigs.RAST.CDS.2200 or ERR1022359.contigs.RAST.CDS.3009 or ERR1022359.contigs.RAST.CDS.2151 or ERR1022359.contigs.RAST.CDS.303) and unknown gene

2. Methylmalonyl-CoA mutase, EC 5.4.99.2
   Succinyl-CoA ⇌ (R)-methylmalonyl-CoA(5-)  (cytosol)
   Genes: ERR1022359.contigs.RAST.CDS.2686 or ERR1022359.contigs.RAST.CDS.2685

3. methylmalonyl-CoA epimerase, EC 5.1.99.1
   (R)-methylmalonyl-CoA(5-) ⇌ (S)-methylmalonyl-CoA(5-)  (cytosol)
   Genes: ERR1022359.contigs.RAST.CDS.1629

4. 2-Oxobutanoate formate lyase, EC 2.3.1.54
   2-Oxobutanoate + CoA → Formate + Propanoyl-CoA  (cytosol)
   Genes: ERR1022359.contigs.RAST.CDS.2072

5. Phosphate acetyltransferase, EC 2.3.1.8
   phosphate + Propanoyl-CoA → CoA + Propanoyl phosphate  (cytosol)
   Genes: ERR1022359.contigs.RAST.CDS.2391

6. Propionate kinase, EC 2.7.2.1
   ADP + Propanoyl phosphate ⇌ ATP + Propionate  (cytosol)
   Genes: ERR1022359.contigs.RAST.CDS.2392